2702.169 (emmamglass/bacterialvaginosis_interactions): Exchange and demand reactions
Organism: Gardnerella vaginalis
106 reactions.

Boundary reactions, extracellular, both ways: Cl-; Supraene; Citrate; TPP; Selenocysteine; Farnesyldiphosphate; Na+; K+; Celloheptaose; L-met-L-ala; Malonyl-CoA; dAMP; Catechol; UDP-N-acetylglucosamine; Mg; FADH2; 5-Methyltetrahydrofolate; Acetyl-ACP; fructoselysine; Co3+; L-Malate; Ala-Ala; Quinolinate; tetracosanoate; Selenite; 3-Methyl-2-oxobutanoate; Mn2+; L-ala-L-his; Oxaloacetate; L-alanine-D-glutamate-meso-2,6-diaminoheptanedioate-D-alanine; Sphinganine 1-phosphate; L-ala-L-gln; Ca2+; Tetrathionate; 3MOP; hexadecanoyl-acp; Tetradecenoyl-CoA; L-Prolinylglycine; L-ala-L-leu; Dethiobiotin; fe3; Farnesylfarnesylgeraniol; H+; methymenaquinol 7; Sulfite; H2O; L-Alanine; L-Arginine; L-Asparagine; L-Aspartate; L-Cysteine; L-Glutamine; L-Glutamate; Glycine; L-Histidine; L-Isoleucine; L-Leucine; L-Lysine; L-Methionine; L-Phenylalanine; L-Proline; L-Serine; L-Threonine; L-Tryptophan; L-Tyrosine; L-Valine; D-Glucose; Co2+; Fe2+; Ubiquinone-8; 4MOP; Cellotetraose; Putrescine; Succinate; PACT; Niacin; LL-2,6-Diaminopimelate; Citrulline; Prephenate; 4-Hydroxybutanoate; 2-Hydroxybutyrate; 5-10-Methylenetetrahydrofolate; Galactose; Dephospho-CoA; Sarcosine; Nitrite; Dihydropteroate; N-Acetyl-D-glucosamine1-phosphate; N-Acetylputrescine; NH3; Phosphopantetheine; Pantoate; FAD; 2-Dehydropantoate; O2; Ubiquinol-8; Sulfate; Selenate; 6-hydroxymethyl dihydropterin; N2.
Boundary reactions, cytosol, leaves the system: Biomass.
Boundary reactions, extracellular, leaves the system: 2-Oxoglutarate; Phosphate; Fumarate; 1,3-Bisphospho-D-glycerate; Uracil.